L-citrulline biosynthesis in an organism or community that the file does not name
Subsystem of output_pathwaytools_sf301 (PaulineGHG/aucomana), a genome-scale metabolic model of an organism or community that the file does not name. It holds 6 reactions and 13 genes.

1. glutamate synthase (GLUTAMIN-RXN)
   L-glutamine + H2O => L-glutamate + ammonium  (cytosol)
   Genes: (SF0430) or (SF0030) or (SF0619) or (SF2553) or (SF3252) or (SF2795) or (SF1569) or (SF2087) or (SF3253)

2. gamma-glutamate kinase (GLUTKIN-RXN)
   L-glutamate + ATP => γ-L-glutamyl 5-phosphate + ADP  (cytosol)
   Genes: SF0292

3. gamma-glutamylphosphate reductase (GLUTSEMIALDEHYDROG-RXN)
   γ-L-glutamyl 5-phosphate + NADPH + H+ => NADP+ + L-glutamate-5-semialdehyde + phosphate  (cytosol)
   Genes: SF0293

4. Ornithine--oxo-glutarate aminotransferase (ORNITHINE-GLU-AMINOTRANSFERASE-RXN)
   L-ornithine + 2-oxoglutarate <=> L-glutamate + L-glutamate-5-semialdehyde  (cytosol)
   Genes: SF3114

5. L-glutamate 5-semialdehyde dehydratase (spontaneous) (SPONTPRO-RXN)
   H+ + H2O + (S)-1-pyrroline-5-carboxylate <=> L-glutamate-5-semialdehyde  (cytosol)

6. ornithine carbamoyltransferase 1 (ORNCARBAMTRANSFER-RXN)
   L-ornithine + carbamoyl phosphate <=> H+ + L-citrulline + phosphate  (cytosol)
   Genes: SF4235